De Novo Triacylglycerol Biosynthesis TG(i-20:0/22:0/i-15:0) (SMP0040177, PW041081)

Organism: Homo sapiens
Category: Metabolic

Description:
A triglyceride (TG, triacylglycerol, TAG, or triacylglyceride) is an ester derived from glycerol and three fatty acids. Triglycerides are the main constituents of body fat in humans and other animals, as well as vegetable fat. They are also present in the blood to enable the bidirectional transference of adipose fat and blood glucose from the liver, and are a major component of human skin oils. (Wikipedia) De novo biosynthesis of triglycerides is also known as the phosphatidic acid pathway, and it is mainly associated with the liver and adipose tissue. All membrane-localized enzymes are coloured dark green in the image. First, dihydroxyacetone phosphate (or glycerone phosphate) from glycolysis is used by the cytosolic enzyme glycerol-3-phosphate dehydrogenase [NAD(+)] to synthesize sn-glycerol 3-phosphate. Second, the mitochondrial outer membrane enzyme glycerol-3-phosphate acyltransferase esterifies an acyl-group to the sn-1 position of sn-glycerol 3-phosphate to form 1-acyl-sn-glycerol 3-phosphate (lysophosphatidic acid or LPA). The next three steps are localized to the endoplasmic reticulum membrane. The enzyme 1-acyl-sn-glycerol-3-phosphate acyltransferase converts LPA into phosphatidic acid (1,2-diacyl-sn-glycerol 3-phosphate) by esterifying an acyl-group to the sn-2 position of the glycerol backbone. Next, magnesium-dependent phosphatidate phosphatase catalyzes the conversion of phosphatidic acid into diacylglycerol. Last, the enzyme diacylglycerol O-acyltransferase synthesizes triacylglycerol from diacylglycerol and a fatty acyl-CoA.

Proteins:
Glycerol-3-phosphate acyltransferase 1, mitochondrial (GPAM, Q9HCL2); Glycerol-3-phosphate dehydrogenase [NAD(+)], cytoplasmic (GPD1, P21695); 1-acyl-sn-glycerol-3-phosphate acyltransferase alpha (AGPAT1, Q99943); Diacylglycerol O-acyltransferase 1 (DGAT1, O75907); Phosphatidate phosphatase LPIN1 (LPIN1, Q14693)

Metabolites:
Coenzyme A; DG(i-20:0/22:0/0:0); Dihydroxyacetone phosphate; Docosanoyl-CoA; Glycerol 3-phosphate; Hydrogen Ion; Isoeicosanoyl-CoA; Isopentadecanoyl-CoA; LPA(i-20:0/0:0); NAD; NADH; PA(i-20:0/22:0); Phosphate; TG(i-20:0/22:0/i-15:0); Water

Reactions and transport:
1. NADH + Dihydroxyacetone phosphate + Hydrogen Ion => NAD + Glycerol 3-phosphate; catalyst: Glycerol-3-phosphate dehydrogenase [NAD(+)], cytoplasmic (GPD1)
2. Isoeicosanoyl-CoA + Glycerol 3-phosphate => Coenzyme A + LPA(i-20:0/0:0); catalyst: Glycerol-3-phosphate acyltransferase 1, mitochondrial (GPAM)
3. LPA(i-20:0/0:0) + Docosanoyl-CoA => Coenzyme A + PA(i-20:0/22:0); catalyst: 1-acyl-sn-glycerol-3-phosphate acyltransferase alpha (AGPAT1)
4. Water + PA(i-20:0/22:0) => DG(i-20:0/22:0/0:0) + Phosphate; catalyst: Phosphatidate phosphatase LPIN1 (LPIN1)
5. DG(i-20:0/22:0/0:0) + Isopentadecanoyl-CoA => Coenzyme A + TG(i-20:0/22:0/i-15:0); catalyst: Diacylglycerol O-acyltransferase 1 (DGAT1)

Linked pathways:
Glycolysis via Dihydroxyacetone phosphate

References:
PMID 18238778, PMID 21873652, PMID 16214399, PMID 8944226, PMID 24549054, PMID 7772607, PMID 14702039, PMID 17974005